KBase model GCF_000747315.1: Pyrimidine metabolism
Organism: Corynebacterium ureicelerivorans
27 reactions and 28 genes.
The model file names no subsystems; reactions are grouped by the subsystem or pathway that their identifiers have in BiGG, VMH, KEGG or MetaCyc, so a group may be only a fragment of its pathway.

- ATP + CMP + H+ <=> ADP + CDP in the cytosol. ATP:CMP phosphotransferase (EC 2.7.4.14, 2.7.4.25), encoded by CUREI_RS05730.
- CDP + trdrd => H2O + dCDP + trdox in the cytosol. 2'-Deoxycytidine diphosphate:oxidized-thioredoxin 2'-oxidoreductase (EC 1.17.4.1), encoded by CUREI_RS09010 and CUREI_RS02980 and CUREI_RS09000 and CUREI_RS11315.
- ATP + dCDP <=> ADP + dCTP in the cytosol. ATP:dCDP phosphotransferase (EC 2.7.4.6), encoded by CUREI_RS08640.
- ATP + H+ + dCMP <=> ADP + dCDP in the cytosol. ATP:dCMP phosphotransferase (EC 2.7.4.14, 2.7.4.25), encoded by CUREI_RS05730.
- NADPH + H+ + trdox <=> NADP + trdrd in the cytosol. NADPH:oxidized-thioredoxin oxidoreductase (EC 1.6.4.5, 1.8.1.9), encoded by CUREI_RS11090.
- UDP + trdrd => H2O + dUDP + trdox in the cytosol. 2'-Deoxyuridine 5'-diphosphate:oxidized-thioredoxin 2'-oxidoreductase (EC 1.17.4.1), encoded by CUREI_RS09010 and CUREI_RS02980 and CUREI_RS09000 and CUREI_RS11315.
- ATP + dUDP <=> ADP + dUTP in the cytosol. ATP:dUDP phosphotransferase (EC 2.7.4.6), encoded by CUREI_RS08640.
- H2O + dUTP => PPi + 2 H+ + dUMP in the cytosol. dUTP nucleotidohydrolase (EC 3.6.1.19, 3.6.1.23), encoded by CUREI_RS06775 and CUREI_RS11325 and CUREI_RS02990.
- H2O + dUMP => Phosphate + Deoxyuridine in the cytosol. 2'-Deoxyuridine 5'-monophosphate phosphohydrolase (EC 3.1.3.5), encoded by CUREI_RS04380 and CUREI_RS09350 and CUREI_RS06545.
- 5-10-Methylenetetrahydrofolate + dUMP => dTMP + Dihydrofolate in the cytosol. 5,10-Methylenetetrahydrofolate:dUMP C-methyltransferase (EC 2.1.1.45), encoded by CUREI_RS03480.
- H2O + dTMP => Phosphate + Thymidine in the cytosol. Thymidylate 5'-phosphohydrolase (EC 3.1.3.35, 3.1.3.5), encoded by CUREI_RS04380 and CUREI_RS09350 and CUREI_RS06545.
- ATP + H+ + dTMP <=> ADP + dTDP in the cytosol. ATP:dTMP phosphotransferase (EC 2.7.4.12, 2.7.4.13, 2.7.4.9), encoded by CUREI_RS02355.
- ATP + dTDP <=> ADP + TTP in the cytosol. ATP:dTDP phosphotransferase (EC 2.7.4.6), encoded by CUREI_RS08640.
- ATP + CDP <=> ADP + CTP in the cytosol. ATP:CDP phosphotransferase (EC 2.7.4.6), encoded by CUREI_RS08640.
- H2O + dCMP => Phosphate + Deoxycytidine in the cytosol. 2'-Deoxycytidine 5'-monophosphate phosphohydrolase (EC 3.1.3.-, 3.1.3.5), encoded by CUREI_RS04380 and CUREI_RS09350 and CUREI_RS06545.
- PRPP + Orotate => PPi + H+ + Orotidylic acid in the cytosol. Orotidine-5'-phosphate:diphosphate phospho-alpha-D-ribosyl-transferase (EC 2.4.2.10), encoded by CUREI_RS09840.
- H+ + Orotidylic acid => CO2 + UMP in the cytosol. orotidine-5'-phosphate carboxy-lyase (UMP-forming) (EC 4.1.1.23), encoded by CUREI_RS06390.
- H2O + UMP => Phosphate + Uridine in the cytosol. Uridine 5'-monophosphate phosphohydrolase (EC 3.1.3.5), encoded by CUREI_RS04380 and CUREI_RS09350 and CUREI_RS06545.
- ATP + H+ + UMP => ADP + UDP in the cytosol. ATP:UMP phosphotransferase (EC 2.7.4.14, 2.7.4.22, 2.7.4.4), no gene assigned.
- H2O + S-Dihydroorotate <=> H+ + N-Carbamoyl-L-aspartate in the cytosol. (S)-Dihydroorotate amidohydrolase (EC 3.5.2.3), encoded by CUREI_RS06405.
- H2O + CMP => Phosphate + Cytidine in the cytosol. Cytidine-5'-monophosphate phosphohydrolase (EC 3.1.3.5, 3.1.3.91), encoded by CUREI_RS04380 and CUREI_RS09350 and CUREI_RS06545.
- ITP + Cytidine <=> CMP + H+ + IDP in the cytosol. ITP:cytidine 5'-phosphotransferase (EC 2.7.1.48), encoded by CUREI_RS05730.
- Uracil + ribose-5-phosphate => H2O + Pseudouridine 5'-phosphate in the cytosol. uracil hydro-lyase (adding D-ribose 5-phosphate;pseudouridine-5'-phosphate-forming) (EC 3.2.-.-, 4.2.1.70), encoded by (CUREI_RS01725 and CUREI_RS07135) or (CUREI_RS07645 and CUREI_RS05725 and CUREI_RS10630).
- Uracil + PRPP => PPi + H+ + UMP in the cytosol. UMP:diphosphate phospho-alpha-D-ribosyltransferase (EC 2.4.2.9), encoded by CUREI_RS02145 and CUREI_RS06415.
- H2O + 2 ATP + L-Glutamine + H2CO3 => 2 ADP + Phosphate + L-Glutamate + 2 H+ + Carbamoylphosphate in the cytosol. hydrogen-carbonate:L-glutamine amido-ligase (ADP-forming, carbamate-phosphorylating) (EC 6.3.5.5), encoded by CUREI_RS06395 and CUREI_RS06400.
- L-Aspartate + Carbamoylphosphate => Phosphate + H+ + N-Carbamoyl-L-aspartate in the cytosol. Carbamoyl-phosphate:L-aspartate carbamoyltransferase (EC 2.1.3.2), encoded by CUREI_RS06410.
- ATP + UDP <=> ADP + UTP in the cytosol. ATP:UDP phosphotransferase (EC 2.7.4.6), encoded by CUREI_RS08640.